One subsystem of 364_or_mb1_mdr_rdr_dp_mb2_lib_bz_fix (JorgeAEP/JorgeEspejel_MasterThesis), a genome-scale metabolic model of an organism or community that the file does not name: 4 reactions and 2 genes.
The model file names no subsystems; reactions are grouped by the subsystem or pathway that their identifiers have in BiGG, VMH, KEGG or MetaCyc, so a group may be only a fragment of its pathway.

1. Galactose-6-phosphate isomerase
   D-Galactose 6-phosphate <-> D-Tagatose 6-phosphate  (cytosol)

2. CT6PT
   CTP + D-Tagatose 6-phosphate -> CDP + H+ + D-Tagatose 1,6-biphosphate  (cytosol)
   Genes: POLKBP_02723

3. UT6PT
   D-Tagatose 6-phosphate + UTP -> H+ + D-Tagatose 1,6-biphosphate + UDP  (cytosol)
   Genes: POLKBP_02723

4. Aldose 1-epimerase (galactose), EC 5.1.3.3
   Beta D-Galactose -> D-Galactose  (cytosol)
   Genes: POLKBP_01596

Genes: POLKBP_02723, POLKBP_01596

Subsystem: Galactose metabolism